A KEGG organism pathway
Organism: Dolichospermum sp. DET69 (Prokaryotes > Bacteria > Cyanobacteriota > Dolichospermum)
Projected from a reference pathway through KEGG orthologs, so not all of it need apply to this organism.
Only part of this genome's gene assignments is listed here.

Reactions:
* sn-Glycerol 3-phosphate => 1-Acyl-sn-glycerol 3-phosphate. Acyl phosphate + sn-Glycerol 3-phosphate <=> 1-Acyl-sn-glycerol 3-phosphate + Orthophosphate (R12241, EC 2.3.1.275). Catalysed by acyl phosphate:glycerol-3-phosphate acyltransferase: plsY (EZY12_24645).
* CDP-diacylglycerol => Phosphatidylglycerophosphate. CDP-diacylglycerol + sn-Glycerol 3-phosphate <=> CMP + Phosphatidylglycerophosphate (R01801, EC 2.7.8.5). Catalysed by CDP-diacylglycerol---glycerol-3-phosphate 3-phosphatidyltransferase: pgsA (EZY12_21600).

The pathway described above: Glycerophospholipid metabolism - Dolichospermum sp. DET69
KEGG pathway dot00564
Class: Metabolism > Lipid metabolism
